Generic genome-scale metabolic model of Homo sapiens (QuantitativeBiology/ai-hackathon-humangem): Vitamin B6 metabolism
Organism: Homo sapiens
11 reactions and 7 genes.

reaction | equation | compartment | EC | gene rule | PMID
MAR04064: pyridoxal-5'-phosphate phosphohydrolase | H2O + pyridoxal-phosphate → Pi + pyridoxal | cytosol | 3.1.3.74 | SH3BP1 or PHOSPHO2 or KLHL23 or PDXP | 1322411, 14522954
MAR04065: ATP:pyridoxal 5'-phosphotransferase | ATP + pyridoxal → ADP + H+ + pyridoxal-phosphate | cytosol | 2.7.1.35 | PDXK | 6088736
MAR04071: pyridoxine:oxygen oxidoreductase (deaminating) | H2O2 + pyridoxal ⇌ O2 + pyridoxine | cytosol | 1.1.3.12, 1.4.3.5 | PNPO | 6088736, 9601034
MAR04066: ATP:pyridoxine 5'-phosphotransferase | ATP + pyridoxine → ADP + H+ + pyridoxine-phosphate | cytosol | 2.7.1.35 | PDXK | 6088736
MAR04067: pyridoxine 5'-phosphate:oxygen oxidoreductase | O2 + pyridoxine-phosphate → H2O2 + pyridoxal-phosphate | cytosol | 1.4.3.5 | PNPO | 6088736, 9601034
MAR08725: pyridoxine-5'-phosphate phosphohydrolase | H2O + pyridoxine-phosphate → Pi + pyridoxine | cytosol | 3.1.3.74 | PHOSPHO2 or PDXP | -
MAR08102: pyridoxal:oxygen 4-oxidoreductase | H2O + O2 + pyridoxal → 4-pyridoxate + H2O2 | cytosol | 1.2.3.1 | AOX1 | -
MAR04068: ATP:pyridoxal 5'-phosphotransferase | ATP + pyridoxamine → ADP + H+ + pyridoxamine-phosphate | cytosol | 2.7.1.35 | PDXK | 6088736
MAR04069: pyridoxamine-5'-phosphate:oxygen oxidoreductase (deaminating) | H2O + O2 + pyridoxamine-phosphate → H+ + H2O2 + NH3 + pyridoxal-phosphate | cytosol | 1.4.3.5 | PNPO | 6088736, 9601034
MAR08724: pyridoxamine-5'-phosphate phosphohydrolase | H2O + pyridoxamine-phosphate → Pi + pyridoxamine | cytosol | 3.1.3.74 | PHOSPHO2 or PDXP | -
MAR04070: pyridoxamine:oxygen oxidoreductase (deaminating) | H2O + O2 + pyridoxamine → H+ + H2O2 + NH3 + pyridoxal | cytosol | 1.4.3.5 | PNPO | 6088736, 9601034

Genes: SH3BP1, PHOSPHO2, KLHL23, PDXP, PDXK, PNPO, AOX1